SRR9220579.asm1 (Gibbons-Lab/2021_microbiome_course_data): Transport of unknown mechanism
Organism: an organism or community that the file does not name
5 reactions and 1 gene.
The model file names no subsystems; reactions are grouped by the subsystem or pathway that their identifiers have in BiGG, VMH, KEGG or MetaCyc, so a group may be only a fragment of its pathway.

1. Acetamide transport, extracellular
   Acetamide [extracellular space] -> Acetamide [cytosol]

2. Release of biotin across the basolatral membrane
   Biotin [cytosol] <-> Biotin [extracellular space]

3. IBTOLt
   Isobutanol [cytosol] -> Isobutanol [extracellular space]

4. M4POt
   4-methylphenol [cytosol] -> 4-methylphenol [extracellular space]

5. Inorganic phosphate exchange, diffusion
   Phosphate [cytosol] -> Phosphate [extracellular space]
   Genes: k141_953_2